Metabolic pathways - Aquila chrysaetos chrysaetos (golden eagle) (part 12 of 14)
KEGG pathway achc01100
Organism: Aquila chrysaetos chrysaetos (golden eagle) (Eukaryotes > Animals > Birds > Accipitriformes)
Genes are placed on KEGG's reference pathway by orthology. The organism may not use every step.

Further reactions
* Arachidonate <=> 11,12-EET. Arachidonate + Oxygen + NADPH + H+ <=> 11,12-EET + NADP+ + H2O (R07050, EC 1.14.14.1). Catalysed by cytochrome P450 family 2 subfamily C: 115341565, 115348476; cytochrome P450 family 2 subfamily J: 115349168, 115349169.
* 11,12-EET <=> 11,12-DHET. 11,12-EET + H2O <=> 11,12-DHET (R07109, EC 3.3.2.10). Catalysed by soluble epoxide hydrolase / lipid-phosphate phosphatase: EPHX2.
* Arachidonate <=> 8,9-EET. Arachidonate + Oxygen + NADPH + H+ <=> 8,9-EET + NADP+ + H2O (R07051, EC 1.14.14.1). Catalysed by cytochrome P450 family 2 subfamily C: 115341565, 115348476; cytochrome P450 family 2 subfamily J: 115349168, 115349169.
* 8,9-EET <=> 8,9-DHET. 8,9-EET + H2O <=> 8,9-DHET (R07110, EC 3.3.2.10). Catalysed by soluble epoxide hydrolase / lipid-phosphate phosphatase: EPHX2.
* Arachidonate <=> 5,6-EET. Arachidonate + Oxygen + NADPH + H+ <=> 5,6-EET + NADP+ + H2O (R07052, EC 1.14.14.1). Catalysed by cytochrome P450 family 2 subfamily C: 115341565, 115348476; cytochrome P450 family 2 subfamily J: 115349168, 115349169.
* 5,6-EET <=> 5,6-DHET. 5,6-EET + H2O <=> 5,6-DHET (R07111, EC 3.3.2.10). Catalysed by soluble epoxide hydrolase / lipid-phosphate phosphatase: EPHX2.
* Prostaglandin D2 <=> Prostaglandin H2. Prostaglandin H2 <=> Prostaglandin D2 (R02266, EC 5.3.99.2). Catalysed by prostaglandin-H2 D-isomerase: 115335376; prostaglandin-H2 D-isomerase / glutathione transferase: HPGDS.
* Thromboxane A2 <=> Prostaglandin H2. Prostaglandin H2 <=> Thromboxane A2 (R02268, EC 5.3.99.5). Catalysed by thromboxane-A synthase: TBXAS1 (115352671).
* Nicotinamide-beta-riboside <=> Nicotinamide. Nicotinamide-beta-riboside + Orthophosphate <=> Nicotinamide + alpha-D-Ribose 1-phosphate (R02294, EC 2.4.2.1). Catalysed by purine-nucleoside phosphorylase: PNP.
* Nicotinamide-beta-riboside <=> Nicotinamide D-ribonucleotide. Nicotinamide D-ribonucleotide + H2O <=> Nicotinamide-beta-riboside + Orthophosphate (R02323, EC 3.1.3.5). Catalysed by 5'-nucleotidase: NT5M, NT5C, NT5C2, 115349851, 115351084, NT5C1A, 115351637; 5'-nucleotidase: NT5E.
* Nicotinamide D-ribonucleotide <=> NAD+. NAD+ + H2O <=> AMP + Nicotinamide D-ribonucleotide (R00103, EC 3.6.1.22, 3.6.1.9). Catalysed by ectonucleotide pyrophosphatase/phosphodiesterase family member 1/3: 115344745, 115344872; NAD+ diphosphatase: NUDT12, NUDT13.
* Nicotinamide D-ribonucleotide <=> NAD+. ATP + Nicotinamide D-ribonucleotide <=> Diphosphate + NAD+ (R00137, EC 2.7.7.1, 2.7.7.18). Catalysed by nicotinamide mononucleotide adenylyltransferase: NMNAT1, NMNAT3, NMNAT2.
* Nicotinamide D-ribonucleotide <=> Nicotinamide. Nicotinamide D-ribonucleotide + Diphosphate <=> Nicotinamide + 5-Phospho-alpha-D-ribose 1-diphosphate (R01271, EC 2.4.2.12). Catalysed by nicotinamide phosphoribosyltransferase: NAMPT (115341445).
* Nicotinamide-beta-riboside <=> Nicotinamide D-ribonucleotide. ATP + Nicotinamide-beta-riboside <=> ADP + Nicotinamide D-ribonucleotide (R02324, EC 2.7.1.22). Catalysed by nicotinamide/nicotinate riboside kinase: NMRK1, 115341497, NMRK2.
* Bilirubin <=> Bilirubin beta-diglucuronide. 2 UDP-glucuronate + Bilirubin <=> 2 UDP + Bilirubin beta-diglucuronide (R02389, EC 2.4.1.17). Catalysed by glucuronosyltransferase: 115342546, 115343050, 115346626.
* Bilirubin <=> Biliverdin. Bilirubin + NAD+ <=> Biliverdin + NADH + H+ (R02391, EC 1.3.1.24). Catalysed by biliverdin reductase: BLVRA (115338915); biliverdin reductase / flavin reductase: 115337712.
* Bilirubin <=> Biliverdin. Bilirubin + NADP+ <=> Biliverdin + NADPH + H+ (R02393, EC 1.3.1.24). Catalysed by biliverdin reductase: BLVRA; biliverdin reductase / flavin reductase: 115337712.
* Cysteamine <=> Hypotaurine. Cysteamine + Oxygen <=> Hypotaurine (R02467, EC 1.13.11.19). Catalysed by cysteamine dioxygenase: ADO (115348363).
* Deoxycytidine <=> Deoxyuridine. Deoxycytidine + H2O <=> Deoxyuridine + Ammonia (R02485, EC 3.5.4.5). Catalysed by cytidine deaminase: CDA.
* Deoxyuridine <=> dUMP. ATP + Deoxyuridine <=> ADP + dUMP (R02099, EC 2.7.1.21). Catalysed by thymidine kinase: TK1, TK2.
* Deoxyuridine <=> dUMP. dUMP + H2O <=> Deoxyuridine + Orthophosphate (R02102, EC 3.1.3.5, 3.1.3.89). Catalysed by 5'-nucleotidase: NT5M, NT5C, NT5C2, 115349851, 115351084, NT5C1A, 115351637; 5'-deoxynucleotidase: HDDC2; 5'-nucleotidase: NT5E.
* Deoxyuridine <=> Uracil. Deoxyuridine + Orthophosphate <=> Uracil + 2-Deoxy-D-ribose 1-phosphate (R02484, EC 2.4.2.3, 2.4.2.4, 2.4.2.1). Catalysed by uridine phosphorylase: UPP1, UPP2; thymidine phosphorylase: TYMP; purine-nucleoside phosphorylase: PNP.
* (R)-Lactaldehyde <=> Methylglyoxal. (R)-Lactaldehyde + NAD+ <=> Methylglyoxal + NADH + H+ (R02527, EC 1.1.1.79). Catalysed by glyoxylate/hydroxypyruvate reductase: GRHPR.
* (R)-S-Lactoylglutathione <=> Methylglyoxal. (R)-S-Lactoylglutathione <=> Glutathione + Methylglyoxal (R02530, EC 4.4.1.5). Catalysed by lactoylglutathione lyase: GLO1 (115350487).
* Prostaglandin F2alpha <=> Prostaglandin E2. Prostaglandin F2alpha + NADP+ <=> Prostaglandin E2 + NADPH + H+ (R02581, EC 1.1.1.184, 1.1.1.189). Catalysed by carbonyl reductase 1: 115343662.
* Prostaglandin E2 <=> Prostaglandin H2. Prostaglandin H2 <=> Prostaglandin E2 (R02265, EC 5.3.99.3). Catalysed by microsomal prostaglandin-E synthase 2: PTGES2 (115334768); microsomal prostaglandin-E synthase 1: PTGES (115335135); cytosolic prostaglandin-E synthase: PTGES3 (115351363).
* N-Trimethyl-2-aminoethylphosphonate <=> CMP-N-trimethyl-2-aminoethylphosphonate. CTP + N-Trimethyl-2-aminoethylphosphonate <=> Diphosphate + CMP-N-trimethyl-2-aminoethylphosphonate (R02590, EC 2.7.7.15). Catalysed by choline-phosphate cytidylyltransferase: PCYT1B, PCYT1A.
* CMP-N-trimethyl-2-aminoethylphosphonate <=> Diacylglyceryl-N-trimethyl-2-aminoethylphosphonate. CMP-N-trimethyl-2-aminoethylphosphonate + 1,2-Diacyl-sn-glycerol <=> CMP + Diacylglyceryl-N-trimethyl-2-aminoethylphosphonate (R04922, EC 2.7.8.2). Catalysed by diacylglycerol cholinephosphotransferase: CHPT1; choline/ethanolamine phosphotransferase: CEPT1.
* beta-D-Fructose 2,6-bisphosphate <=> beta-D-Fructose 6-phosphate. beta-D-Fructose 2,6-bisphosphate + H2O <=> beta-D-Fructose 6-phosphate + Orthophosphate (R02731, EC 3.1.3.46). Catalysed by 6-phosphofructo-2-kinase / fructose-2,6-biphosphatase 3: PFKFB3 (115341482); fructose-2,6-bisphosphatase: TIGAR (115352399).
* beta-D-Fructose 6-phosphate <=> alpha-D-Glucose 6-phosphate. alpha-D-Glucose 6-phosphate <=> beta-D-Fructose 6-phosphate (R02740, EC 5.3.1.9). Catalysed by glucose-6-phosphate isomerase: GPI.
* 2-Deoxy-D-ribose 1-phosphate <=> 2-Deoxy-D-ribose 5-phosphate (R02749, EC 5.4.2.7). Catalysed by phosphoglucomutase / phosphopentomutase: PGM2.
* 2-Deoxy-D-ribose 5-phosphate <=> D-Glyceraldehyde 3-phosphate. 2-Deoxy-D-ribose 5-phosphate <=> D-Glyceraldehyde 3-phosphate + Acetaldehyde (R01066, EC 4.1.2.4). Catalysed by deoxyribose-phosphate aldolase: DERA (115352338).
* 2-Deoxy-D-ribose 5-phosphate <=> Deoxyribose. 2-Deoxy-D-ribose 5-phosphate + ADP <=> Deoxyribose + ATP (R02750, EC 2.7.1.15). Catalysed by ribokinase: RBKS.
* 3-Oxoacyl-[acyl-carrier protein] <=> (3R)-3-Hydroxyacyl-[acyl-carrier protein]. (3R)-3-Hydroxyacyl-[acyl-carrier protein] + NADP+ <=> 3-Oxoacyl-[acyl-carrier protein] + NADPH + H+ (R02767, EC 1.1.1.-). Catalysed by carbonyl reductase 4 / 3-oxoacyl-[acyl-carrier protein] reductase beta subunit: CBR4.
* (3R)-3-Hydroxyacyl-[acyl-carrier protein] <=> trans-2,3-Dehydroacyl-[acyl-carrier protein]. (3R)-3-Hydroxyacyl-[acyl-carrier protein] <=> trans-2,3-Dehydroacyl-[acyl-carrier protein] + H2O (R10208, EC 4.2.1.-). Catalysed by 3-hydroxyacyl-thioester dehydratase, animal type: HTD2.
* P1,P4-Bis(5'-xanthosyl) tetraphosphate <=> XTP. P1,P4-Bis(5'-xanthosyl) tetraphosphate + H2O <=> XTP + Xanthosine 5'-phosphate (R02805, EC 3.6.1.17). Catalysed by bis(5'-nucleosidyl)-tetraphosphatase: NUDT2.
* XTP <=> Xanthosine 5'-phosphate. XTP + H2O <=> Xanthosine 5'-phosphate + Diphosphate (R02720, EC 3.6.1.66). Catalysed by XTP/dITP diphosphohydrolase: ITPA.
* 21-Deoxycortisol <=> Cortisol. 21-Deoxycortisol + [Reduced NADPH---hemoprotein reductase] + Oxygen <=> Cortisol + [Oxidized NADPH---hemoprotein reductase] + H2O (R02838, EC 1.14.14.16). Catalysed by steroid 21-monooxygenase: 115338476.
* 5-Hydroxyindoleacetaldehyde <=> Serotonin. Serotonin + H2O + Oxygen <=> 5-Hydroxyindoleacetaldehyde + Ammonia + Hydrogen peroxide (R02908, EC 1.4.3.4). Catalysed by monoamine oxidase: 115343904, 115343933.
* Pantetheine <=> Pantetheine 4'-phosphate. ATP + Pantetheine <=> ADP + Pantetheine 4'-phosphate (R02971, EC 2.7.1.33). Catalysed by type II pantothenate kinase: PANK3, PANK2, PANK1.
* Pantetheine <=> Pantothenate. Pantetheine + H2O <=> Pantothenate + Cysteamine (R02973, EC 3.5.1.92). Catalysed by pantetheine hydrolase: VNN1 (115344455).
* Leukotriene B4 <=> Leukotriene A4. Leukotriene A4 + H2O <=> Leukotriene B4 (R03057, EC 3.3.2.6). Catalysed by leukotriene-A4 hydrolase: LTA4H (115336325).
* Leukotriene A4 <=> 5(S)-HPETE. 5(S)-HPETE <=> Leukotriene A4 + H2O (R03058, EC 1.13.11.34). Catalysed by arachidonate 5-lipoxygenase: ALOX5 (115348416).
* 5(S)-HPETE <=> Arachidonate. Arachidonate + Oxygen <=> 5(S)-HPETE (R01595, EC 1.13.11.34). Catalysed by arachidonate 5-lipoxygenase: ALOX5.
* 5(S)-HPETE <=> 5(S)-HETE. 2 Glutathione + 5(S)-HPETE <=> Glutathione disulfide + 5(S)-HETE + H2O (R07034, EC 1.11.1.12). Catalysed by phospholipid-hydroperoxide glutathione peroxidase: GPX4.
* Leukotriene C4 <=> Leukotriene A4. Leukotriene A4 + Glutathione <=> Leukotriene C4 (R03059, EC 4.4.1.20). Catalysed by leukotriene-C4 synthase: 115334117, 115334443.
* 3-Mercaptolactate <=> Mercaptopyruvate. 3-Mercaptolactate + NAD+ <=> Mercaptopyruvate + NADH + H+ (R03104, EC 1.1.1.27). Catalysed by L-lactate dehydrogenase: 115351485, LDHB.
* N-Formyl-L-aspartate <=> L-Aspartate. N-Formyl-L-aspartate + H2O <=> Formate + L-Aspartate (R00526, EC 3.5.1.15). Catalysed by aspartoacylase: ASPA.
* 4-Trimethylammoniobutanal <=> 4-Trimethylammoniobutanoate. 4-Trimethylammoniobutanal + NAD+ + H2O <=> 4-Trimethylammoniobutanoate + NADH + H+ (R03283, EC 1.2.1.3, 1.2.1.47). Catalysed by aldehyde dehydrogenase (NAD+): ALDH2, ALDH3A2, 115347573; aldehyde dehydrogenase family 9 member A1: ALDH9A1; aldehyde dehydrogenase family 7 member A1: ALDH7A1.
* 4-Trimethylammoniobutanoate <=> Carnitine. 4-Trimethylammoniobutanoate + 2-Oxoglutarate + Oxygen <=> Carnitine + Succinate + CO2 (R02397, EC 1.14.11.1). Catalysed by gamma-butyrobetaine dioxygenase: BBOX1 (115351922).
* Pseudouridine <=> Pseudouridine 5'-phosphate. ATP + Pseudouridine <=> ADP + Pseudouridine 5'-phosphate (R03315, EC 2.7.1.83). Catalysed by pseudouridylate synthase / pseudouridine kinase: 115352805.
* D-myo-Inositol 1,3-bisphosphate <=> Inositol 1-phosphate. D-myo-Inositol 1,3-bisphosphate + H2O <=> Inositol 1-phosphate + Orthophosphate (R03330, EC 3.1.3.64). Catalysed by myotubularin: MTM1.
* Protein lysine <=> Procollagen 5-hydroxy-L-lysine. Protein lysine + 2-Oxoglutarate + Oxygen <=> Procollagen 5-hydroxy-L-lysine + Succinate + CO2 (R03376, EC 1.14.11.4). Catalysed by procollagen-lysine,2-oxoglutarate 5-dioxygenase 1: PLOD1 (115343148); procollagen-lysine,2-oxoglutarate 5-dioxygenase 2: PLOD2 (115347321).
* Procollagen 5-hydroxy-L-lysine <=> 5-(D-Galactosyloxy)-L-lysine-procollagen. UDP-alpha-D-galactose + Procollagen 5-hydroxy-L-lysine <=> UDP + 5-(D-Galactosyloxy)-L-lysine-procollagen (R03380, EC 2.4.1.50). Catalysed by collagen beta-1,O-galactosyltransferase: COLGALT1 (115348529), COLGALT2 (115349012).
* L-Hydroxylysine <=> 5-Phosphooxy-L-lysine. GTP + L-Hydroxylysine <=> GDP + 5-Phosphooxy-L-lysine (R03378, EC 2.7.1.81). Catalysed by hydroxylysine kinase: HYKK (115341949).
* 5-Phosphooxy-L-lysine <=> L-2-Aminoadipate 6-semialdehyde. 5-Phosphooxy-L-lysine + H2O <=> L-2-Aminoadipate 6-semialdehyde + Ammonia + Orthophosphate (R10270, EC 4.2.3.134). Catalysed by 5-phosphonooxy-L-lysine phospho-lyase: PHYKPL (115334075).
* 1-(1-Alkenyl)-sn-glycero-3-phosphoethanolamine <=> sn-Glycero-3-phosphoethanolamine. 1-(1-Alkenyl)-sn-glycero-3-phosphoethanolamine + H2O <=> Aldehyde + sn-Glycero-3-phosphoethanolamine (R03415, EC 3.3.2.2). Catalysed by alkenylglycerophosphocholine hydrolase: TMEM86A (115351735).
* N6,N6,N6-Trimethyl-L-lysine <=> (3S)-3-Hydroxy-N6,N6,N6-trimethyl-L-lysine. N6,N6,N6-Trimethyl-L-lysine + 2-Oxoglutarate + Oxygen <=> (3S)-3-Hydroxy-N6,N6,N6-trimethyl-L-lysine + Succinate + CO2 (R03451, EC 1.14.11.8). Catalysed by trimethyllysine dioxygenase: TMLHE (115333627).
* 1D-myo-Inositol 3,4,5,6-tetrakisphosphate <=> 1D-myo-Inositol 1,3,4,5,6-pentakisphosphate. ATP + 1D-myo-Inositol 3,4,5,6-tetrakisphosphate <=> ADP + 1D-myo-Inositol 1,3,4,5,6-pentakisphosphate (R03479, EC 2.7.1.134). Catalysed by inositol-1,3,4-trisphosphate 5/6-kinase / inositol-tetrakisphosphate 1-kinase: ITPK1.
* Phylloquinone <=> Vitamin K1 epoxide. Phylloquinone + Oxidized dithiothreitol + H2O <=> Vitamin K1 epoxide + Dithiothreitol (R03511, EC 1.17.4.4). Catalysed by vitamin-K-epoxide reductase (warfarin-sensitive): 115338558, VKORC1L1 (115347142).
* Vitamin K1 epoxide <=> Phylloquinol. Gla protein + Vitamin K1 epoxide + H2O <=> Gla protein precursor + Phylloquinol + CO2 + Oxygen (R05144, EC 4.1.1.90). Catalysed by vitamin K-dependent gamma-carboxylase: GGCX (115349897).
* 2-Hydroxyglutarate <=> 2-Oxoglutarate. 2-Hydroxyglutarate + FAD <=> 2-Oxoglutarate + FADH2 (R03534, EC 1.1.99.2). Catalysed by 2-hydroxyglutarate dehydrogenase: L2HGDH (115351825).
* Carbamate <=> Carbamoyl phosphate. ATP + Carbamate <=> ADP + Carbamoyl phosphate (R01395, EC 6.3.5.5). Catalysed by carbamoyl-phosphate synthase / aspartate carbamoyltransferase / dihydroorotase: CAD.
* L-Selenocysteine <=> L-Alanine + Hydrogen selenide. L-Selenocysteine + Reduced acceptor <=> Hydrogen selenide + L-Alanine + Acceptor (R03599, EC 4.4.1.16). Catalysed by selenocysteine lyase: SCLY (115346951).
* Hydrogen selenide <=> Selenophosphoric acid. ATP + Hydrogen selenide + H2O <=> AMP + Selenophosphoric acid + Orthophosphate (R03595, EC 2.7.9.3). Catalysed by selenide, water dikinase: SEPHS1 (115341155).
* Selenophosphoric acid <=> L-Selenocysteinyl-tRNA(Sec). O-Phosphoseryl-tRNA(Sec) + Selenophosphoric acid + H2O <=> L-Selenocysteinyl-tRNA(Sec) + 2 Orthophosphate (R08224, EC 2.9.1.2). Catalysed by O-phospho-L-seryl-tRNASec:L-selenocysteinyl-tRNA synthase: SEPSECS (115343337).
* Linoleate <=> Phosphatidylcholine. Phosphatidylcholine + H2O <=> 1-Acyl-sn-glycero-3-phosphocholine + Linoleate (R07064, EC 3.1.1.4). Catalysed by secretory phospholipase A2: PLA2G10, PLA2G12A, 115342908, 115343057, 115343061, 115343063, 115343643, PLA2G3, PLA2G1B, PLA2G12B; phospholipase B1, membrane-associated: PLB1; cytosolic phospholipase A2: 115334029, 115336920, 115336927, 115336931, PLA2G4F, 115338603, 115338604, PLA2G4C, PLA2G4A, 115350857, 115353588; calcium-independent phospholipase A2: PLA2G6.
* Glutaminyl-tRNA <=> L-Glutamine. ATP + L-Glutamine + tRNA(Gln) <=> AMP + Diphosphate + Glutaminyl-tRNA (R03652, EC 6.1.1.18). Catalysed by glutaminyl-tRNA synthetase: QARS1 (115333387).
* L-Dopachrome <=> 5,6-Dihydroxyindole-2-carboxylate (R03673, EC 5.3.3.12). Catalysed by dopachrome tautomerase: DCT (115350766).
* 5,6-Dihydroxyindole-2-carboxylate <=> 5,6-Indolequinone-2-carboxylic acid. 2 5,6-Dihydroxyindole-2-carboxylate + Oxygen <=> 2 5,6-Indolequinone-2-carboxylic acid + 2 H2O (R08965, EC 1.14.18.-). Catalysed by tyrosinase-related protein 1: TYRP1 (115337453).
* 5,6-Dihydroxyindole <=> Indole-5,6-quinone. 2 5,6-Dihydroxyindole + Oxygen <=> 2 Indole-5,6-quinone + 2 H2O (R04884, EC 1.14.18.1). Catalysed by tyrosinase: TYR.
* 2-Dehydro-3-deoxy-L-fuconate <=> L-Fuconate. L-Fuconate <=> 2-Dehydro-3-deoxy-L-fuconate + H2O (R03688, EC 4.2.1.68). Catalysed by L-fuconate dehydratase: ENOSF1 (115340056).
* Aminoacetone <=> Methylglyoxal. Aminoacetone + H2O + Oxygen <=> Methylglyoxal + Ammonia + Hydrogen peroxide (R02529, EC 1.4.3.21, 1.4.3.4). Catalysed by monoamine oxidase: 115343904, 115343933; primary-amine oxidase: 115344291, 115344292, 115344293.
* Linoleoyl-CoA <=> gamma-Linolenoyl-CoA. Linoleoyl-CoA + 2 Ferrocytochrome b5 + Oxygen + 2 H+ <=> gamma-Linolenoyl-CoA + 2 Ferricytochrome b5 + 2 H2O (R03814, EC 1.14.19.3). Catalysed by acyl-CoA 6-desaturase (Delta-6 desaturase): FADS2 (115352166).
* Tryparedoxin <=> Tryparedoxin disulfide. 2'-Deoxyribonucleoside diphosphate + Tryparedoxin disulfide + H2O <=> Ribonucleoside diphosphate + Tryparedoxin (R08363, EC 1.17.4.1). Catalysed by ribonucleoside-diphosphate reductase subunit M1: RRM1; ribonucleoside-diphosphate reductase subunit M2: RRM2B, RRM2.
* Protein lysine <=> Protein N6-methyl-L-lysine. Protein lysine + S-Adenosyl-L-methionine <=> Protein N6-methyl-L-lysine + S-Adenosyl-L-homocysteine (R03875, EC 2.1.1.354, 2.1.1.355, 2.1.1.356, 2.1.1.357, 2.1.1.359, 2.1.1.360, 2.1.1.361, 2.1.1.364, 2.1.1.367, 2.1.1.370, 2.1.1.371, 2.1.1.60). Catalysed by [histone H3]-lysine9 N-methyltransferase (ecotropic virus integration site 1 protein): MECOM (115347508); [histone H3]-lysine4 N-trimethyltransferase ASH1L: ASH1L (115346307); [histone H3]-lysine4 N-trimethyltransferase MLL1: KMT2A (115344881); [histone H3]-lysine4 N-trimethyltransferase MLL2: KMT2D (115350939); [histone H3]-lysine4 N-trimethyltransferase MLL3: KMT2C (115338945); [histone H3]-lysine4 N-trimethyltransferase MLL5: KMT2E (115341062); [histone H3]-lysine9 N-trimethyltransferase SUV39H: SUV39H2 (115341481); [histone H3]-lysine9 N-trimethyltransferase EHMT: EHMT1 (115335008), EHMT2 (115338419); [histone H3]-lysine4 N-trimethyltransferase SETD1: SETD1B (115346137); [histone H3]-lysine36 N-trimethyltransferase: SETD2 (115338781); [histone H3]-lysine36 N-dimethyltransferase NSD2: NSD2 (115345045); [histone H3]-lysine4 N-dimethyltransferase / [histone H3]-lysine27 N-dimethyltransferase: NSD3 (115350174); [histone H3]-lysine4/36 N-trimethyltransferase SMYD: SMYD1 (115341027), SMYD2 (115349974), SMYD3 (115350457); [histone H3]-lysine79 N-trimethyltransferase: DOT1L (115349672); [histone H4]-lysine20 N-methyltransferase SETD8: KMT5A (115345824); [histone H3]-lysine27 N-trimethyltransferase EZH2: EZH2 (115339606); [histone H3]-lysine4 N-methyltransferase: SETD7 (115340127); [histone H3]-lysine9 N-trimethyltransferase PRDM2: 115342529; [histone H3]-lysine36 N-dimethyltransferase SETMAR: 115353864; [histone H3]-lysine36 N-dimethyltransferase NSD1: NSD1 (115334250); [histone H3]-lysine27 N-trimethyltransferase EZH1: EZH1 (115344618); [histone H3]-lysine9 N-trimethyltransferase SETDB2: 115350615; calmodulin-lysine N-methyltransferase: CAMKMT (115349870); [histone H4]-lysine20 N-methyltransferase PRDM6: PRDM6 (115337406); [histone H3]-lysine9 N-methyltransferase: PRDM16 (115343079).
* Protein N6-methyl-L-lysine <=> Protein N6,N6-dimethyl-L-lysine. S-Adenosyl-L-methionine + Protein N6-methyl-L-lysine <=> S-Adenosyl-L-homocysteine + Protein N6,N6-dimethyl-L-lysine (R04866, EC 2.1.1.354, 2.1.1.355, 2.1.1.356, 2.1.1.357, 2.1.1.359, 2.1.1.360, 2.1.1.362, 2.1.1.370, 2.1.1.371, 2.1.1.60). Catalysed by [histone H3]-lysine4 N-trimethyltransferase ASH1L: ASH1L; [histone H3]-lysine4 N-trimethyltransferase MLL1: KMT2A; [histone H3]-lysine4 N-trimethyltransferase MLL2: KMT2D; [histone H3]-lysine4 N-trimethyltransferase MLL3: KMT2C; [histone H3]-lysine4 N-trimethyltransferase MLL5: KMT2E; [histone H3]-lysine9 N-trimethyltransferase SUV39H: SUV39H2; [histone H3]-lysine9 N-trimethyltransferase EHMT: EHMT1, EHMT2; [histone H3]-lysine4 N-trimethyltransferase SETD1: SETD1B; [histone H3]-lysine36 N-trimethyltransferase: SETD2; [histone H3]-lysine36 N-dimethyltransferase NSD2: NSD2; [histone H3]-lysine4 N-dimethyltransferase / [histone H3]-lysine27 N-dimethyltransferase: NSD3; [histone H3]-lysine4/36 N-trimethyltransferase SMYD: SMYD1, SMYD2, SMYD3; [histone H3]-lysine79 N-trimethyltransferase: DOT1L; [histone H4]-N-methyl-L-lysine20 N-methyltransferase: KMT5B (115351814); [histone H3]-lysine27 N-trimethyltransferase EZH2: EZH2; [histone H3]-lysine9 N-trimethyltransferase PRDM2: 115342529; [histone H3]-lysine36 N-dimethyltransferase SETMAR: 115353864; [histone H3]-lysine36 N-dimethyltransferase NSD1: NSD1; [histone H3]-lysine27 N-trimethyltransferase EZH1: EZH1; [histone H3]-lysine9 N-trimethyltransferase SETDB2: 115350615; calmodulin-lysine N-methyltransferase: CAMKMT.
* Protein N6,N6-dimethyl-L-lysine <=> Protein N6,N6,N6-trimethyl-L-lysine. S-Adenosyl-L-methionine + Protein N6,N6-dimethyl-L-lysine <=> S-Adenosyl-L-homocysteine + Protein N6,N6,N6-trimethyl-L-lysine (R04867, EC 2.1.1.354, 2.1.1.355, 2.1.1.356, 2.1.1.359, 2.1.1.360, 2.1.1.366, 2.1.1.60). Catalysed by [histone H3]-lysine4 N-trimethyltransferase ASH1L: ASH1L; [histone H3]-lysine4 N-trimethyltransferase MLL1: KMT2A; [histone H3]-lysine4 N-trimethyltransferase MLL2: KMT2D; [histone H3]-lysine4 N-trimethyltransferase MLL3: KMT2C; [histone H3]-lysine4 N-trimethyltransferase MLL5: KMT2E; [histone H3]-lysine9 N-trimethyltransferase SUV39H: SUV39H2; [histone H3]-lysine9 N-trimethyltransferase EHMT: EHMT1, EHMT2; [histone H3]-N6,N6-dimethyl-lysine9 N-methyltransferase: SETDB1 (115345534); [histone H3]-lysine4 N-trimethyltransferase SETD1: SETD1B; [histone H3]-lysine36 N-trimethyltransferase: SETD2; [histone H3]-lysine36 N-dimethyltransferase NSD2: NSD2; [histone H3]-lysine4 N-dimethyltransferase / [histone H3]-lysine27 N-dimethyltransferase: NSD3; [histone H3]-lysine4/36 N-trimethyltransferase SMYD: SMYD1, SMYD2, SMYD3; [histone H3]-lysine79 N-trimethyltransferase: DOT1L; [histone H3]-lysine27 N-trimethyltransferase EZH2: EZH2; [histone H3]-lysine9 N-trimethyltransferase PRDM2: 115342529; [histone H3]-lysine36 N-dimethyltransferase NSD1: NSD1; [histone H3]-lysine27 N-trimethyltransferase EZH1: EZH1; [histone H3]-lysine9 N-trimethyltransferase SETDB2: 115350615; calmodulin-lysine N-methyltransferase: CAMKMT.
* Glutaminyl-tRNA <=> L-Glutamyl-tRNA(Gln). Glutaminyl-tRNA + L-Glutamate + Orthophosphate + ADP <=> L-Glutamyl-tRNA(Gln) + L-Glutamine + ATP + H2O (R03905, EC 6.3.5.7). Catalysed by aspartyl-tRNA(Asn)/glutamyl-tRNA(Gln) amidotransferase subunit A: QRSL1 (115348781); aspartyl-tRNA(Asn)/glutamyl-tRNA(Gln) amidotransferase subunit B: GATB (115339165); aspartyl-tRNA(Asn)/glutamyl-tRNA(Gln) amidotransferase subunit C: GATC (115345453).
* Chondroitin <=> Dermatan (R04104, EC 5.1.3.19). Catalysed by chondroitin-glucuronate 5-epimerase: DSE (115336283), DSEL (115340431).
* 3-Hydroxyisovaleryl-CoA <=> 3-Methylcrotonyl-CoA. 3-Hydroxyisovaleryl-CoA <=> 3-Methylcrotonyl-CoA + H2O (R04137, EC 4.2.1.17). Catalysed by enoyl-CoA hydratase: ECHS1; enoyl-CoA hydratase / 3-hydroxyacyl-CoA dehydrogenase / 3,2-trans-enoyl-CoA isomerase: EHHADH; enoyl-CoA hydratase / long-chain 3-hydroxyacyl-CoA dehydrogenase: HADHA.
* 2-Acyl-1-alkyl-sn-glycero-3-phosphate <=> 1-Alkyl-2-acylglycerol. 2-Acyl-1-alkyl-sn-glycero-3-phosphate + H2O <=> 1-Alkyl-2-acylglycerol + Orthophosphate (R04162, EC 3.1.3.4). Catalysed by phospholipid phosphatase: PLPP1, PLPP3, PLPP2.
* Globoside <=> alpha-D-Galactosyl-(1->4)-beta-D-galactosyl-(1->4)-beta-D-glucosyl-(1<->1)-ceramide. alpha-D-Galactosyl-(1->4)-beta-D-galactosyl-(1->4)-beta-D-glucosyl-(1<->1)-ceramide + N-Acetyl-D-galactosamine <=> Globoside + H2O (R04184, EC 3.2.1.52). Catalysed by hexosaminidase: HEXB, HEXA.
* alpha-D-Galactosyl-(1->4)-beta-D-galactosyl-(1->4)-beta-D-glucosyl-(1<->1)-ceramide <=> Lactosylceramide. alpha-D-Galactosyl-(1->4)-beta-D-galactosyl-(1->4)-beta-D-glucosyl-(1<->1)-ceramide + H2O <=> D-Galactose + Lactosylceramide (R03618, EC 3.2.1.22). Catalysed by alpha-galactosidase: GLA.
* (2S,3S)-3-Hydroxy-2-methylbutanoyl-CoA <=> 2-Methylacetoacetyl-CoA. (2S,3S)-3-Hydroxy-2-methylbutanoyl-CoA + NAD+ <=> 2-Methylacetoacetyl-CoA + NADH + H+ (R04203, EC 1.1.1.178, 1.1.1.35). Catalysed by 3-hydroxyacyl-CoA dehydrogenase: HADH; enoyl-CoA hydratase / 3-hydroxyacyl-CoA dehydrogenase / 3,2-trans-enoyl-CoA isomerase: EHHADH; 3-hydroxyacyl-CoA dehydrogenase / 3-hydroxy-2-methylbutyryl-CoA dehydrogenase: HSD17B10 (115338221).
* (2S,3S)-3-Hydroxy-2-methylbutanoyl-CoA <=> 2-Methylbut-2-enoyl-CoA. (2S,3S)-3-Hydroxy-2-methylbutanoyl-CoA <=> 2-Methylbut-2-enoyl-CoA + H2O (R04204, EC 4.2.1.17). Catalysed by enoyl-CoA hydratase: ECHS1; enoyl-CoA hydratase / 3-hydroxyacyl-CoA dehydrogenase / 3,2-trans-enoyl-CoA isomerase: EHHADH; enoyl-CoA hydratase / long-chain 3-hydroxyacyl-CoA dehydrogenase: HADHA.
* 2-Methylbut-2-enoyl-CoA <=> (S)-2-Methylbutanoyl-CoA. (S)-2-Methylbutanoyl-CoA + Acceptor <=> 2-Methylbut-2-enoyl-CoA + Reduced acceptor (R03172, EC 1.3.8.1, 1.3.8.5, 1.3.8.7). Catalysed by butyryl-CoA dehydrogenase: ACADS; acyl-CoA dehydrogenase: 115341277, ACADM; short-chain 2-methylacyl-CoA dehydrogenase: ACADSB.
* 2-Aminoethylphosphonate <=> CMP-2-aminoethylphosphonate. CTP + 2-Aminoethylphosphonate <=> Diphosphate + CMP-2-aminoethylphosphonate (R04247, EC 2.7.7.14). Catalysed by ethanolamine-phosphate cytidylyltransferase: PCYT2.
* CMP-2-aminoethylphosphonate <=> Diacylglyceryl-2-aminoethylphosphonate. CMP-2-aminoethylphosphonate + 1,2-Diacyl-sn-glycerol <=> CMP + Diacylglyceryl-2-aminoethylphosphonate (R04920, EC 2.7.8.1). Catalysed by ethanolaminephosphotransferase: 115340073, SELENOI; choline/ethanolamine phosphotransferase: CEPT1.
* trans-3-Hydroxy-L-proline <=> 1-Pyrroline-2-carboxylate. trans-3-Hydroxy-L-proline <=> 1-Pyrroline-2-carboxylate + H2O (R04374, EC 4.2.1.77). Catalysed by trans-L-3-hydroxyproline dehydratase: L3HYPDH (115338590).
* O-1-Alk-1-enyl-2-acyl-sn-glycero-3-phosphoethanolamine <=> 1-Alkyl-2-acylglycerophosphoethanolamine. 1-Alkyl-2-acylglycerophosphoethanolamine + 2 Ferrocytochrome b5 + Oxygen + 2 H+ <=> O-1-Alk-1-enyl-2-acyl-sn-glycero-3-phosphoethanolamine + 2 Ferricytochrome b5 + 2 H2O (R04571, EC 1.14.19.77). Catalysed by plasmanylethanolamine desaturase: 115338769.
* O-1-Alk-1-enyl-2-acyl-sn-glycero-3-phosphoethanolamine <=> 1-Alkenyl-2-acylglycerol. O-1-Alk-1-enyl-2-acyl-sn-glycero-3-phosphoethanolamine + CMP <=> 1-Alkenyl-2-acylglycerol + CDP-ethanolamine (R07384, EC 2.7.8.1). Catalysed by ethanolaminephosphotransferase: 115340073, SELENOI; choline/ethanolamine phosphotransferase: CEPT1.
* O-1-Alk-1-enyl-2-acyl-sn-glycero-3-phosphoethanolamine <=> 2-Acyl-1-(1-alkenyl)-sn-glycero-3-phosphate. O-1-Alk-1-enyl-2-acyl-sn-glycero-3-phosphoethanolamine + H2O <=> 2-Acyl-1-(1-alkenyl)-sn-glycero-3-phosphate + Ethanolamine (R07385, EC 3.1.4.4). Catalysed by phospholipase D1/2: PLD1; phospholipase D3/4: PLD3, PLD4.
* Phosphatidylinositol-3,4,5-trisphosphate <=> 1-Phosphatidyl-D-myo-inositol 4,5-bisphosphate. Phosphatidylinositol-3,4,5-trisphosphate + H2O <=> 1-Phosphatidyl-D-myo-inositol 4,5-bisphosphate + Orthophosphate (R04513, EC 3.1.3.67). Catalysed by phosphatidylinositol-3,4,5-trisphosphate 3-phosphatase and dual-specificity protein phosphatase PTEN: PTEN.
* Phosphatidylinositol-3,4,5-trisphosphate <=> 1-Phosphatidyl-D-myo-inositol 4,5-bisphosphate. ATP + 1-Phosphatidyl-D-myo-inositol 4,5-bisphosphate <=> ADP + Phosphatidylinositol-3,4,5-trisphosphate (R04545, EC 2.7.1.153). Catalysed by phosphatidylinositol-4,5-bisphosphate 3-kinase catalytic subunit alpha/beta/delta: PIK3CD (115342450), PIK3CB (115347173), PIK3CA (115347305); phosphatidylinositol-4,5-bisphosphate 3-kinase catalytic subunit gamma: PIK3CG (115341839).
* D-Galactosyl-N-acetyl-D-galactosaminyl-(N-acetylneuraminyl)-D-galactosyl-D-glucosylceramide <=> N-Acetyl-D-galactosaminyl-(N-acetylneuraminyl)-D-galactosyl-D-glucosylceramide. D-Galactosyl-N-acetyl-D-galactosaminyl-(N-acetylneuraminyl)-D-galactosyl-D-glucosylceramide + H2O <=> N-Acetyl-D-galactosaminyl-(N-acetylneuraminyl)-D-galactosyl-D-glucosylceramide + D-Galactose (R04633, EC 3.2.1.23). Catalysed by beta-galactosidase: GLB1.
* N-Acetyl-D-galactosaminyl-(N-acetylneuraminyl)-D-galactosyl-D-glucosylceramide <=> GM3. N-Acetyl-D-galactosaminyl-(N-acetylneuraminyl)-D-galactosyl-D-glucosylceramide + H2O <=> GM3 + N-Acetyl-D-galactosamine (R04586, EC 3.2.1.52). Catalysed by hexosaminidase: HEXB, HEXA.
* GM3 <=> Lactosylceramide. Lactosylceramide + N-Acetylneuraminate <=> GM3 + H2O (R03491, EC 3.2.1.18). Catalysed by sialidase-2/3/4: NEU4, NEU2, NEU3.
* 17alpha,21-Dihydroxy-5beta-pregnane-3,11,20-trione <=> Cortisone. 17alpha,21-Dihydroxy-5beta-pregnane-3,11,20-trione + NADP+ <=> Cortisone + NADPH + H+ (R02893, EC 1.3.1.3). Catalysed by 3-oxo-5-beta-steroid 4-dehydrogenase: AKR1D1.
* Dihydrocortisol <=> Cortisol. Dihydrocortisol + NADP+ <=> Cortisol + NADPH + H+ (R02841, EC 1.3.1.3). Catalysed by 3-oxo-5-beta-steroid 4-dehydrogenase: AKR1D1.
